One subsystem of P1_F7 (Mvgnu/glyclact), a genome-scale metabolic model of an organism or community that the file does not name: 8 reactions and 1 gene.
The model file names no subsystems; reactions are grouped by the subsystem or pathway that their identifiers have in BiGG, VMH, KEGG or MetaCyc, so a group may be only a fragment of its pathway.

1. Benzyl alcohol dehydrogenase, EC 1.1.1.1, 1.1.1.21, 1.1.1.90
   Benzyl alcohol + NAD+ <=> Benzaldehyde + H+ + NADH  (cytosol)

2. Benzaldehyde dehydrogenase, EC 1.2.1.28, 1.2.1.29
   Benzaldehyde + H2O + NAD+ <=> Benzoate + 2 H+ + NADH  (cytosol)

3. Benzylsuccinate synthase, EC 4.1.99.11
   Fumarate + Toluene <=> Benzylsuccinate  (cytosol)

4. Benzylsuccinate CoA-transferase, EC 2.8.3.15
   Benzylsuccinate + Succinyl-CoA <=> Benzylsuccinyl-CoA + Succinate  (cytosol)

5. Benzylsuccinyl-CoA dehydrogenase
   Benzylsuccinyl-CoA + FAD <=> FADH2 + E-Phenylitaconyl-CoA  (cytosol)

6. Phenylitaconyl-CoA hydratase, EC 4.2.1.-
   H2O + E-Phenylitaconyl-CoA <=> (Hydroxymethylphenyl)succinyl-CoA  (cytosol)

7. 2-[hydroxy(phenyl)methyl]-succinyl-CoA dehydrogenase
   (Hydroxymethylphenyl)succinyl-CoA + NAD+ <=> H+ + NADH + O-Succinylbenzoyl-CoA  (cytosol)
   Genes: GPOEDKCD_00227

8. P-cresol methylhydroxylase / 4-hydroxybenzyl alcohol dehydrogenase(membrane bound, enzyme)
   4-Hydroxy-benzyl alcohol [periplasm] + Menaquinone 8 [cytosol] => 4-Hydroxybenzaldehyde [periplasm] + Menaquinol 8 [cytosol]

Subsystem: Aromatic Compound degradation